Vitamin B6 metabolism in Saccharomyces cerevisiae
Subsystem of Lu2019 - Genome scale metabolic model for Saccharomyces cerevisiae - yeastGEM8.5.0 (BioModels BIOMD0000001063), a genome-scale metabolic model of Saccharomyces cerevisiae. It holds 10 reactions and 7 genes.
The model assigns no subsystems; reactions are grouped by the KEGG pathway of their KEGG reaction, so a group may be only a fragment of its pathway.

reaction | equation | compartment | EC | gene rule | PMID
4-hydroxy-L-threonine synthase | 4-(phosphonooxy)-L-threonine + H2O => 4-hydroxy-L-threonine + phosphate | cytoplasm | 4.2.3.1 | THR4 | 8082795
pyridoxine oxidase | oxygen + pyridoxine => hydrogen peroxide + pyridoxal | cytoplasm | 1.4.3.5 | PDX3 | -
pyridoxal kinase | ATP + pyridoxal => ADP + H+ + pyridoxal 5'-phosphate | cytoplasm | - | BUD17 | -
D-ribulose 5-phosphate,D-glyceraldehyde 3-phosphate pyridoxal 5-phosphate-lyase | D-ribulose 5-phosphate + glyceraldehyde 3-phosphate + L-glutamine <=> H+ + 3 H2O + L-glutamate + phosphate + pyridoxal 5'-phosphate | cytoplasm | 4.3.3.6, 3.5.1.2 | SNZ3 or SNZ2 | -
Pyridoxine:NADP+ 4-oxidoreductase | NADP(+) + pyridoxine <=> H+ + NADPH + pyridoxal | cytoplasm | 1.1.1.65 | YPR127W | -
pyridoxine kinase | ATP + pyridoxine => ADP + H+ + pyridoxine 5'-phosphate | cytoplasm | 2.7.1.35 | BUD16 | -
pyridoxine 5'-phosphate oxidase | oxygen + pyridoxine 5'-phosphate => hydrogen peroxide + pyridoxal 5'-phosphate | cytoplasm | 1.4.3.5 | PDX3 | -
pyridoxamine 5'-phosphate oxidase | H2O + oxygen + pyridoxamine 5'-phosphate => ammonium + hydrogen peroxide + pyridoxal 5'-phosphate | cytoplasm | 1.4.3.5 | PDX3 | -
pyridoxamine kinase | ATP + pyridoxamine => ADP + H+ + pyridoxamine 5'-phosphate | cytoplasm | - | - | -
pyridoxamine phosphatase | H2O + pyridoxamine 5'-phosphate => phosphate + pyridoxamine | cytoplasm | - | - | -